AGORA2 Escherichia coli 2719100: Squalene and cholesterol synthesis
Organism: Escherichia coli 2719100
4 reactions and 7 genes.

reaction | equation | compartment | EC | gene rule | PMID
DPMVDc: Diphosphomevalonate Decarboxylase, Cytosol | (R)-5-Diphosphomevalonate + ATP → ADP + CO2 + Isopentenyl diphosphate + phosphate | cytosol | - | WP_000137672.1 | -
IPDDI: Isopentenyl-Diphosphate D-Isomerase | Isopentenyl diphosphate ⇌ Dimethylallyl diphosphate | cytosol | 5.3.3.2 | EC2719100_RS18460 or WP_001192794.1 | -
FDPDPL: (2E,6E)-farnesyl-diphosphate diphosphate-lyase(alpha-farnesene-forming) | Farnesyl diphosphate ⇌ alpha-Farnesene + Diphosphate | cytosol | - | EC2719100_RS14825 or WP_000918470.1 | -
MEVK1c: Mevalonate Kinase (ATP) Cytosol | ATP + (R)-mevalonate → (R)-5-phosphonatomevalonate(3-) + ADP + H+ | cytosol | - | EC2719100_RS25770 or WP_001219315.1 | -